Folate biosynthesis in Bifidobacterium dentium ATCC 27678
Subsystem of 473819.7 (emmamglass/ProbioticsAndWomensHealth), a genome-scale metabolic model of Bifidobacterium dentium ATCC 27678. It holds 12 reactions and 9 genes.
The model file names no subsystems; reactions are grouped by the subsystem or pathway that their identifiers have in BiGG, VMH, KEGG or MetaCyc, so a group may be only a fragment of its pathway.
Gene identifiers with a prefix, such as bde:BDP_0550, appear to be sequence matches in KEGG and can belong to other species.

- H2O + GTP → Formamidopyrimidine nucleoside triphosphate + H+ in the cytosol. Gtp 8,9-Hydrolase (EC 3.5.4.16), encoded by bde:BDP_0550 or lba:Lebu_1884.
- H2O + Formamidopyrimidine nucleoside triphosphate ⇌ Formate + 2,5-Diaminopyrimidine nucleoside triphosphate + H+ in the cytosol. Formamidopyrimidine Nucleoside Triphosphate Amidohydrolase (EC 3.5.4.16), encoded by bde:BDP_0550 or lba:Lebu_1884.
- 2,5-Diaminopyrimidine nucleoside triphosphate ⇌ 2,5-Diamino-6-(5'-triphosphoryl-3',4'-trihydroxy-2'-oxopentyl)- amino-4-oxopyrimidine in the cytosol. 2,5-Diaminopyrimidine Nucleoside Triphosphate Mutase (EC 3.5.4.16), encoded by bde:BDP_0550 or lba:Lebu_1884.
- 2,5-Diamino-6-(5'-triphosphoryl-3',4'-trihydroxy-2'-oxopentyl)- amino-4-oxopyrimidine → 7,8-Dihydroneopterin 3'-triphosphate + H2O in the cytosol. 2-Amino-4-Hydroxy-6-(Erythro-1,2,3-Trihydroxypropyl) Dihydropteridine Triphosphate Hydrolase (EC 3.5.4.16), encoded by bde:BDP_0550 or lba:Lebu_1884.
- 3 H2O + 7,8-Dihydroneopterin 3'-triphosphate → Dihydroneopterin + 3 Phosphate + 2 H+ in the cytosol. 2-Amino-4-Hydroxy-6-(Erythro-1,2,3-Trihydroxypropyl) Dihydropteridine Triphosphate Phosphohydrolase (Alkaline Optimum) (EC 3.1.3.1), encoded by bde:BDP_2181.
- Dihydroneopterin ⇌ Glycolaldehyde + 6-hydroxymethyl dihydropterin in the cytosol. Dihydroneopterin Aldolase (EC 4.1.2.25), encoded by bde:BDP_0552.
- 6-hydroxymethyl dihydropterin + ATP ⇌ 2-Amino-4-hydroxy-6-hydroxymethyl-7-8-dihydropteridinediphosphate + AMP + 2 H+ in the cytosol. 2-amino-4-hydroxy-6-hydroxymethyldihydropteridine diphosphokinase (EC 2.7.6.3), encoded by bde:BDP_0552.
- ABEE + 2-Amino-4-hydroxy-6-hydroxymethyl-7-8-dihydropteridinediphosphate → PPi + Dihydropteroate in the cytosol. (2-amino-4-hydroxy-7,8-dihydropteridin-6-yl)methyl-diphosphate:4-aminobenzoate 2-amino-4-hydroxydihydropteridine-6-methenyltransferase (EC 2.5.1.15), encoded by bde:BDP_0551.
- Dihydropteroate + ATP + L-Glutamate → Dihydrofolate + ADP + Phosphate + H+ in the cytosol. 7,8-dihydrofolate synthetase (EC 6.3.2.12, 6.3.2.17), encoded by bdn:BBDE_1449.
- ABEE + 6-hydroxymethyl dihydropterin ⇌ H2O + Dihydropteroate in the cytosol. 2-Amino-4-hydroxy-6-hydroxymethyl-7,8-dihydropteridine:4- (EC 2.5.1.15), encoded by bde:BDP_0551.
- Chorismate + L-Glutamine ⇌ L-Glutamate + ADC in the cytosol. Aminodeoxychorismate Synthase (EC 2.6.1.85), encoded by bde:BDP_0037 or rha:RHA1_ro06665.
- ADC → Pyruvate + ABEE + H+ in the cytosol. Aminodeoxychorismate Lyase (EC 4.1.3.38), encoded by bde:BDP_0103.

Genes: bde:BDP_0103, bde:BDP_0550, lba:Lebu_1884, bdn:BBDE_1449, bde:BDP_0037, rha:RHA1_ro06665, bde:BDP_2181, bde:BDP_0552, bde:BDP_0551